Protein modification in Homo sapiens
Subsystem of blankName (QuantitativeBiology/ai-hackathon-humangem), a genome-scale metabolic model of Homo sapiens. It holds 8 reactions and 8 genes.

1. protein-omega-N-(ADP-D-ribosyl)-L-arginine ADP-ribosylhydrolase (MAR07624), EC 3.2.2.19
   [protein]-omega-N-(ADP-D-ribosyl)-L-arginine + H2O => [protein]-L-arginine + ADP-ribose  (cytosol)
   Genes: ADPRH
   Rhea 14885; KEGG R07626; MetaNetX MNXR111228

2. Protein arginine iminohydrolase (MAR07622), EC 3.5.3.15
   [protein]-L-arginine + H2O => [protein]-L-citrulline + NH4+  (cytosol)
   Genes: PADI2 or PADI3 or PADI1 or PADI4 or PADI6
   Rhea 18089; KEGG R02621; MetaNetX MNXR107622

3. MAR09735
   [protein]-L-citrulline + H2O => [protein] + citrulline  (cytosol)

4. MAR07282
   [protein] + asparagine => [protein]-L-asparagine + H2O  (cytosol)

5. MAR07616
   [protein] + tyrosine => [protein]-L-tyrosine + H2O  (cytosol)

6. 3'-Phosphoadenylylsulfate:protein-tyrosine O-sulfotransferase (MAR07619), EC 2.8.2.20
   [protein]-L-tyrosine + PAPS <=> [protein]-tyrosine-O-sulfate + H+ + PAP  (cytosol)
   Genes: TPST2 or TPST1
   Rhea 16801; KEGG R02586; MetaNetX MNXR107597

7. MAR07621
   [protein] + arginine => [protein]-L-arginine + H2O  (cytosol)

8. Nomega-(ADP-D-ribosyl)-L-arginine ADP-ribosylhydrolase (MAR07626), EC 3.2.2.19
   H2O + N(omega)-(ADP-D-ribosyl)-L-arginine => ADP-ribose + arginine  (cytosol)
   Genes: ADPRH
   Rhea 20784; KEGG R01886; MetaNetX MNXR107218

Genes: TPST2, TPST1, PADI2, PADI3, PADI1, PADI4, PADI6, ADPRH